One subsystem of ZS_bin_21_pep (JianfengLiu1/Biohydrogen_GEMs_iMeta), a genome-scale metabolic model of an organism or community that the file does not name: 13 reactions and 5 genes.
The model file names no subsystems; reactions are grouped by the subsystem or pathway that their identifiers have in BiGG, VMH, KEGG or MetaCyc, so a group may be only a fragment of its pathway.

reaction | equation | compartment | EC | gene rule | PMID
Acyl-CoA dehydrogenase (butanoyl-CoA) | Butanoyl-CoA + FAD → Crotonoyl-CoA + FADH2 | cytosol | 1.3.3.6, 1.3.8.1, 1.3.8.7, 1.3.99.-, 1.3.99.3 | - | -
Acyl-CoA dehydrogenase (octanoyl-CoA) | FAD + Octanoyl-CoA (n-C8:0CoA) ⇌ FADH2 + Trans-Oct-2-enoyl-CoA | cytosol | 1.3.3.6, 1.3.8.7, 1.3.8.8, 1.3.99.-, 1.3.99.3 | - | -
Acyl-CoA dehydrogenase (decanoyl-CoA) | Decanoyl-CoA (n-C10:0CoA) + FAD ⇌ Trans-Dec-2-enoyl-CoA + FADH2 | cytosol | 1.3.99.3 | - | -
Acyl-CoA dehydrogenase (octadecanoyl-CoA) | FAD + Stearoyl-CoA (n-C18:0CoA) ⇌ FADH2 + Trans-Octadec-2-enoyl-CoA | cytosol | - | - | -
3-cis-2-trans-enoyl-CoA isomerase | Octadecenoyl-CoA (n-C18:1CoA) ⇌ Trans-Octadec-2-enoyl-CoA | cytosol | 5.3.3.8 | - | -
3-hydroxyacyl-CoA dehydratase (3-hydroxyoctadecanoyl-CoA) | (S)-3-Hydroxyoctadecanoyl-CoA ⇌ H2O + Trans-Octadec-2-enoyl-CoA | cytosol | 4.2.1.134, 4.2.1.17 | - | -
3-hydroxyacyl-CoA dehydrogenase (acetoacetyl-CoA) | (S)-3-Hydroxybutanoyl-CoA + NAD+ → Acetoacetyl-CoA + H+ + NADH | cytosol | 1.1.1.35 | ZS_bin_21_GM000962 | -
Acetyl-CoA C-acetyltransferase | 2 Acetyl-CoA ⇌ Acetoacetyl-CoA + CoA | cytosol | 2.3.1.9 | ZS_bin_21_GM000960 | -
3-hydroxyacyl-CoA dehydrogenase (3-oxooctadecanoyl-CoA) | (S)-3-Hydroxyoctadecanoyl-CoA + NAD+ → 3-Oxooctadecanoyl-CoA + H+ + NADH | cytosol | 1.1.1.35 | - | -
Acetyl-CoA acyltransferase (hexadecanoyl-CoA), (r) | 3-Oxooctadecanoyl-CoA + CoA ⇌ Acetyl-CoA + Palmitoyl-CoA (n-C16:0CoA) | cytosol | - | - | -
Acetyl-CoA C-acyltransferase (hexanoyl-CoA) (r) | Acetyl-CoA + Hexanoyl-CoA (n-C6:0CoA) ⇌ 3-Oxooctanoyl-CoA + CoA | cytosol | 2.3.1.9 | - | -
Acetyl-CoA carboxylase | Acetyl-CoA + ATP + Bicarbonate → ADP + H+ + Malonyl CoA + Phosphate | cytosol | 6.4.1.2 | ZS_bin_21_GM000283 or ZS_bin_21_GM001025 or ZS_bin_21_GM001026 or (ZS_bin_21_GM001025 and ZS_bin_21_GM001026) | -
Malonyl-CoA-ACP transacylase | Acyl carrier protein + Malonyl CoA ⇌ CoA + Malonyl-[acyl-carrier protein] | cytosol | 2.3.1.-, 2.3.1.0, 2.3.1.39, 2.3.1.85, 2.3.1.86 | - | -

Subsystem: Membrane Lipid Metabolism